Tropane, piperidine and pyridine alkaloid biosynthesis in Rickettsia prowazekii (strain Madrid E)
Subsystem of Path2Models BMID000000140207, a genome-scale metabolic model of Rickettsia prowazekii (strain Madrid E). It holds 2 reactions and 1 gene.
The model assigns no subsystems; reactions are grouped by the KEGG pathway of their KEGG reaction, so a group may be only a fragment of its pathway. Arrows are two-way because the pipeline did not curate directions.

- 2-oxoglutarate + L-phenylalanine <-> keto-phenylpyruvate + L-glutamate in the intracellular. L-Phenylalanine:2-oxoglutarate aminotransferase (EC 2.6.1.1, 2.6.1.24, 2.6.1.42, 2.6.1.5, 2.6.1.57, 2.6.1.58, 2.6.1.60, 2.6.1.7, 2.6.1.9), encoded by RP091. KEGG R00694.
- pyruvate + L-phenylalanine <-> keto-phenylpyruvate + L-alanine zwitterion in the intracellular. L-phenylalanine:pyruvate aminotransferase (EC 2.6.1.58), encoded by RP091. KEGG R00692.